3-methylbutanol biosynthesis (engineered) in an organism or community that the file does not name
Subsystem of L_lactis_310 (DriesClose/Validation-PaRMMoSaHN), a genome-scale metabolic model of an organism or community that the file does not name. It holds 25 reactions and 10 genes.

- NAD + Ethanol ⇌ H+ + NADH + Acetaldehyde in the cytosol. Ethanol:NAD+ oxidoreductase (EC 1.1.1.1), encoded by MAHDIM_12250. KEGG R00754; MetaNetX MNXR95725.
- NAD + D-erythro-3-Methylmalate → CO2 + NADH + 2-Oxobutyrate in the cytosol. (2R,3S)-3-methylmalate:NAD+ oxidoreductase (EC 1.1.1.85), encoded by MAHDIM_03780 or MAHDIM_06870. KEGG R00994; MetaNetX MNXR106779.
- NAD + Glycerol ⇌ H+ + NADH + D-Glyceraldehyde in the cytosol. Glycerol:NAD+ oxidoreductase (EC 1.1.1.1), encoded by MAHDIM_01965 or MAHDIM_02315 or MAHDIM_10890 or MAHDIM_12250. KEGG R01036; MetaNetX MNXR95709.
- H2O + Acetyl-CoA + 3-Methyl-2-oxobutanoate → H+ + CoA + 2-Isopropylmalate in the cytosol. acetyl-CoA:3-methyl-2-oxobutanoate C-acetyltransferase (thioester-hydrolysing, carboxymethyl-forming) (EC 2.3.3.13, 4.1.3.12), encoded by MAHDIM_06865. KEGG R01213; MetaNetX MNXR100879.
- 2-Isopropylmalate ⇌ H2O + 2-Isopropylmaleate in the cytosol. 2-Isopropylmalate hydro-lyase (EC 4.2.1.33), encoded by MAHDIM_06875 and MAHDIM_06880. KEGG R03968; MetaNetX MNXR100826.
- 3-Isopropylmalate ⇌ H2O + 2-Isopropylmaleate in the cytosol. 3-Isopropylmalate hydro-lyase (EC 4.2.1.33), encoded by MAHDIM_06875 and MAHDIM_06880. KEGG R04001; MetaNetX MNXR100827.
- 2-Isopropylmalate ⇌ 3-Isopropylmalate in the cytosol. 3-isopropylmalate dehydratase (EC 4.2.1.33), encoded by MAHDIM_06875 and MAHDIM_06880. KEGG R10170; MetaNetX MNXR113536.
- NAD + 3-Isopropylmalate ⇌ H+ + NADH + 2-isopropyl-3-oxosuccinate in the cytosol. 3-Isopropylmalate:NAD+ oxidoreductase (EC 1.1.1.85), encoded by MAHDIM_03780 or MAHDIM_06870. KEGG R04426; MetaNetX MNXR100878.
- NAD + 3-Isopropylmalate → CO2 + NADH + 4MOP in the cytosol. 3-isopropylmalate dehydrogenase (EC 1.1.1.85), encoded by MAHDIM_03780 or MAHDIM_06870. KEGG R10052; MetaNetX MNXR113436.
- NAD + Retinol ⇌ H+ + NADH + Retinal in the cytosol. Retinol:NAD+ oxidoreductase (EC 1.1.1.1), encoded by MAHDIM_00735 or MAHDIM_12250. KEGG R02124; MetaNetX MNXR103439.
- H+ + NADH + Propanal ⇌ NAD + Optal in the cytosol. Propane-1,3-diol:NAD+ 1-oxidoreductase (EC 1.1.1.1), encoded by MAHDIM_12250. KEGG R02377; MetaNetX MNXR95727.
- NAD + 2-phenylethanol ⇌ H+ + NADH + alpha-Tolualdehyde in the cytosol. Phenylethylalcohol:NAD+ oxidoreductase (EC 1.1.1.1), encoded by MAHDIM_12250. KEGG R02611; MetaNetX MNXR95722.
- H+ + 3MOP → CO2 + 2-Methylbutanal in the cytosol. (3S)-3-Methyl-2-oxopentanoate carboxy-lyase (EC 4.1.1.72), no gene assigned. KEGG R03894; MetaNetX MNXR94925.
- NAD + Tyrosol ⇌ H+ + NADH + 4-Hydroxyphenylacetaldehyde in the cytosol. 4-Hydroxyphenylethanol:NAD+ oxidoreductase (EC 1.1.1.1), encoded by MAHDIM_12250. KEGG R04304; MetaNetX MNXR108795.
- NAD + 5beta-Cholestane-3alpha,7alpha,26-triol ⇌ H+ + NADH + 3alpha,7alpha-Dihydroxy-5beta-cholestan-26-al in the cytosol. rxn03282 (EC 1.1.1.1), encoded by MAHDIM_12250. KEGG R04805; MetaNetX MNXR109129.
- NAD + 3,4-Dihydroxyphenylethyleneglycol ⇌ H+ + NADH + 3,4-Dihydroxymandelaldehyde in the cytosol. 3,4-Dihydroxyphenylethyleneglycol:NAD+ oxidoreductase (EC 1.1.1.1), encoded by MAHDIM_12250. KEGG R04880; MetaNetX MNXR94833.
- NAD + Isoamyl alcohol ⇌ H+ + NADH + 3-Methylbutanal in the cytosol. 3-Methylbutanol:NAD(P) oxidoreductase (EC 1.1.1.1), encoded by MAHDIM_12250. MetaNetX MNXR95720.
- NAD + 1-Naphthalenemethanol ⇌ H+ + NADH + 1-Naphthaldehyde in the cytosol. 1-hydroxymethylnaphthalene:NAD+ oxidoreductase (EC 1.1.1.1), encoded by MAHDIM_12250. KEGG R06917; MetaNetX MNXR110642.
- NAD + (2-Naphthyl)methanol ⇌ H+ + NADH + 2-Naphthaldehyde in the cytosol. (2-naphthyl)methanol:NAD+ oxidoreductase (EC 1.1.1.1), encoded by MAHDIM_12250. KEGG R06927; MetaNetX MNXR110652.
- H+ + NADH + Chloral hydrate → H2O + NAD + Trichloroethanol in the cytosol. Trichloroethanol:NAD+ oxidoreductase (EC 1.1.1.1), encoded by MAHDIM_12250. KEGG R07105; MetaNetX MNXR110813.
- H+ + NADH + Aldophosphamide ⇌ NAD + Alcophosphamide in the cytosol. alcophosphamide:NAD+ oxidoreductase (EC 1.1.1.1), encoded by MAHDIM_12250. KEGG R08281; MetaNetX MNXR111836.
- NAD + 2-Phenyl-1,3-propanediol monocarbamate ⇌ H+ + NADH + 3-Carbamoyl-2-phenylpropionaldehyde in the cytosol. 2-phenyl-1,3-propanediol monocarbamate:NAD+ oxidoreductase (EC 1.1.1.1), encoded by MAHDIM_12250. KEGG R08306; MetaNetX MNXR111858.
- NAD + 4-Hydroxy-5-phenyltetrahydro-1,3-oxazin-2-one ⇌ H+ + NADH + 5-Phenyl-1,3-oxazinane-2,4-dione in the cytosol. 4-hydroxy-5-phenyltetrahydro-1,3-oxazin-2-one:NAD+ oxidoreductase (EC 1.1.1.1), encoded by MAHDIM_12250. KEGG R08310; MetaNetX MNXR111862.
- NAD + trans-3-Chloro-2-propene-1-ol ⇌ H+ + NADH + 3-Chloroallyl aldehyde in the cytosol. trans-3-Chloro-2-propene-1-ol:NAD+ oxidoreductase (EC 1.1.1.1), encoded by MAHDIM_12250. KEGG R05233; MetaNetX MNXR109409.
- NAD + cis-3-Chloro-2-propene-1-ol ⇌ H+ + NADH + cis-3-Chloroallyl aldehyde in the cytosol. cis-3-Chloro-2-propene-1-ol:NAD+ oxidoreductase (EC 1.1.1.1), encoded by MAHDIM_12250. KEGG R05234; MetaNetX MNXR109410.

Genes: MAHDIM_12250, MAHDIM_03780, MAHDIM_06870, MAHDIM_01965, MAHDIM_02315, MAHDIM_10890, MAHDIM_06865, MAHDIM_00735, MAHDIM_06875, MAHDIM_06880